One subsystem of halo_metacycmodel_50 (Halo-GEM), a genome-scale metabolic model of an organism that the file does not name: 4 reactions and 4 genes.

1. alanine aminotransferase;alanine:2-oxoglutarate aminotransferase;alanine transaminase;glutamatemdashpyruvate aminotransferase;L-alanine:2-oxoglutarate aminotransferase, EC 2.6.1.2
   2-oxoglutarate + L-alanine <=> L-glutamate + pyruvate  (system)
   Genes: g3101

2. malic enzyme (NAD);malate dehydrogenase;malate dehydrogenase, NAD-requiring;NAD+-dependent malate dehydrogenase, EC 1.1.1.38
   (S)-malate + NAD+ => CO2 + NADH + pyruvate  (system)
   Genes: g1298

3. phosphoenolpyruvate carboxylase, EC 4.1.1.31
   hydrogencarbonate + phosphoenolpyruvate => oxaloacetate + phosphate  (system)
   Genes: g0270

4. malate dehydrogenase;malate dehydrogenase (NAD-linked);malate dehydrogenase (NAD), EC 1.1.1.37
   (S)-malate + NAD+ <=> NADH + oxaloacetate + H+  (system)
   Genes: g0610

Genes: g3101, g1298, g0270, g0610

Subsystem: C4 photosynthetic carbon assimilation cycle, NAD-ME type